Lactobacillus paracasei subsp. paracasei Lpp229 (Tjmoutinho/Lactobacillus): Nicotinate and nicotinamide metabolism
Organism: Lacticaseibacillus paracasei subsp. paracasei Lpp229
10 reactions and 9 genes.
The model file names no subsystems; reactions are grouped by the subsystem or pathway that their identifiers have in BiGG, VMH, KEGG or MetaCyc, so a group may be only a fragment of its pathway.

1. N-Ribosylnicotinamide:orthophosphate ribosyltransferase, EC 2.4.2.1
   Phosphate + N-Ribosylnicotinamide <-> H+ + Nicotinamide + Ribose 1-phosphate  (cytosol)
   Genes: 1256197_._3_._peg_._7

2. Nicotinamide amidohydrolase, EC 3.5.1.19, 3.5.1.4
   H2O + Nicotinamide -> NH3 + Niacin  (cytosol)
   Genes: 1256197_._3_._peg_._131

3. Nicotinate D-ribonucleoside:orthophosphate ribosyltransferase, EC 2.4.2.1
   Phosphate + Nicotinate D-ribonucleoside <-> H+ + Niacin + Ribose 1-phosphate  (cytosol)
   Genes: 1256197_._3_._peg_._7

4. Nicotinate D-ribonucleotide:diphosphate phosphoribosyltransferase, EC 2.4.2.11
   PPi + Nicotinate ribonucleotide <-> PRPP + Niacin  (cytosol)
   Genes: 1256197_._3_._peg_._130 or 1256197_._3_._peg_._25

5. Nicotinate-nucleotide:pyrophosphate phosphoribosyltransferase (carboxylating), EC 2.4.2.19
   H+ + PRPP + Quinolinate -> CO2 + PPi + Nicotinate ribonucleotide  (cytosol)
   Genes: 1256197_._3_._peg_._1007

6. ATP:nicotinamide-nucleotide adenylyltransferase, EC 2.7.7.1, 2.7.7.18
   ATP + Nicotinate ribonucleotide <-> PPi + Deamido-NAD  (cytosol)
   Genes: 1256197_._3_._peg_._2749 or 1256197_._3_._peg_._2749

7. deamido-NAD+:ammonia ligase (AMP-forming), EC 6.3.1.5, 6.3.5.1
   ATP + NH3 + Deamido-NAD -> NAD + PPi + AMP + 2 H+  (cytosol)
   Genes: 1256197_._3_._peg_._23

8. ATP:N-ribosylnicotinamide 5'-phosphotransferase, EC 2.7.1.22
   ATP + N-Ribosylnicotinamide <-> ADP + H+ + Nicotinamide ribonucleotide  (cytosol)
   Genes: 1256197_._3_._peg_._1458

9. ATP:nicotinamide-nucleotide adenylyltransferase, EC 2.7.7.1, 2.7.7.18
   ATP + Nicotinamide ribonucleotide <-> NAD + PPi  (cytosol)
   Genes: 1256197_._3_._peg_._2749

10. ATP:NAD+ 2'-phosphotransferase, EC 2.7.1.23
   ATP + NAD <-> NADP + ADP + H+  (cytosol)
   Genes: 1256197_._3_._peg_._2375